Pseudomonas_aeruginosa_H47921_SEED_model (liaochen1988/Source_code_for_Pseudomonas_Metabolomics_Paper): Porphyrin and chlorophyll metabolism
Organism: Pseudomonas aeruginosa
30 reactions and 21 genes.
The model file names no subsystems; reactions are grouped by the subsystem or pathway that their identifiers have in BiGG, VMH, KEGG or MetaCyc, so a group may be only a fragment of its pathway.

1. Uroporphyrinogen I carboxy-lyase (rxn03384_c0), EC 4.1.1.37
   4 H+ + UroporphyrinogenI ⇌ 4 CO2 + CoproporphyrinogenI  (cytosol_0)
   Genes: fig|287.6621.peg.5865

2. 5 aminolevulinate hydro lyase adding 5 aminolevulinate and cyclizing porphobilinogen forming (rxn00029_c0), EC 4.2.1.24
   2 5-Aminolevulinate → 2 H2O + H+ + Porphobilinogen  (cytosol_0)
   Genes: fig|287.6621.peg.6098

3. porphobilinogen 4 2 carboxyethyl 3 carboxymethylpyrrol 2 ylmethyltransferase hydrolysing (rxn00060_c0), EC 2.5.1.61, 4.3.1.8
   H2O + 4 Porphobilinogen → 4 NH3 + Hydroxymethylbilane  (cytosol_0)
   Genes: fig|287.6621.peg.6116

4. Hydroxymethylbilane hydro-lyase(cyclizing) (rxn02264_c0), EC 4.2.1.75
   Hydroxymethylbilane ⇌ H2O + UroporphyrinogenIII  (cytosol_0)
   Genes: fig|287.6621.peg.6115 or fig|287.6621.peg.4948

5. Uroporphyrinogen-III carboxy-lyase (rxn02288_c0), EC 4.1.1.37
   4 H+ + UroporphyrinogenIII ⇌ 4 CO2 + CoproporphyrinogenIII  (cytosol_0)
   Genes: fig|287.6621.peg.5865

6. coproporphyrinogen III S adenosyl L methionine oxidoreductasedecarboxylating (rxn04704_c0), EC 1.3.98.3, 1.3.99.22
   2 S-Adenosyl-L-methionine + CoproporphyrinogenIII ⇌ 2 CO2 + 2 L-Methionine + ProtoporphyrinogenIX + 2 5'-Deoxyadenosine  (cytosol_0)
   Genes: fig|287.6621.peg.4042

7. Coproporphyrinogen:oxygen oxidoreductase(decarboxylating) (rxn02303_c0), EC 1.3.3.3
   O2 + 2 H+ + CoproporphyrinogenIII ⇌ 2 H2O + 2 CO2 + ProtoporphyrinogenIX  (cytosol_0)
   Genes: fig|287.6621.peg.24

8. Protoporphyrinogen-IX:oxygen oxidoreductase (rxn02304_c0), EC 1.3.3.4
   3 O2 + 2 ProtoporphyrinogenIX → 2 Protoporphyrin + 6 H2O  (cytosol_0)
   Genes: unknown gene

9. protoheme ferro lyase protoporphyrin forming (rxn00224_c0), EC 4.99.1.1
   Protoporphyrin + Fe2+ ⇌ Heme + 2 H+  (cytosol_0)
   Genes: fig|287.6621.peg.5464

10. L-threonine-O-3-phosphate carboxy-lyase (rxn04385_c0), EC 4.1.1.81
   H+ + L-Threonine phosphate → CO2 + (R)-1-Aminopropan-2-yl phosphate  (cytosol_0)
   Genes: fig|287.6621.peg.4306

11. adenosylcobyric acid:(R)-1-aminopropan-2-yl phosphate ligase (rxn04384_c0), EC 6.3.1.10
   ATP + (R)-1-Aminopropan-2-yl phosphate + Adenosylcobyric acid ⇌ ADP + Phosphate + H+ + Adenosyl cobinamide phosphate  (cytosol_0)
   Genes: fig|287.6621.peg.4307

12. Adenosyl cobinamide kinase (rxn03536_c0), EC 2.7.1.156
   ATP + Adenosyl cobinamide ⇌ ADP + H+ + Adenosyl cobinamide phosphate  (cytosol_0)
   Genes: fig|287.6621.peg.4304

13. Adenosyl cobinamide phosphate guanyltransferase (rxn03537_c0), EC 2.7.7.62
   GTP + Adenosyl cobinamide phosphate ⇌ PPi + H+ + Adenosylcobinamide-GDP  (cytosol_0)
   Genes: fig|287.6621.peg.4304

14. Adenosylcobalamin 5'-phosphate synthase (rxn03538_c0), EC 2.7.8.26
   alpha-Ribazole + Adenosylcobinamide-GDP ⇌ H+ + GMP + Calomide  (cytosol_0)
   Genes: fig|287.6621.peg.4301

15. rxn04413 (rxn04413_c0), EC 2.7.1.156
   GTP + Adenosyl cobinamide ⇌ GDP + H+ + Adenosyl cobinamide phosphate  (cytosol_0)
   Genes: fig|287.6621.peg.4304

16. precorrin-8X methylmutase (rxn04052_c0), EC 5.4.1.2, 5.4.99.60
   2 H+ + Cobalt-precorrin 8 ⇌ Cobyrinate  (cytosol_0)
   Genes: fig|287.6621.peg.6181

17. cobalt precorrin 5A acylhydrolase (rxn07586_c0), EC 3.7.1.12
   H2O + Cobalt-precorrin 5 ⇌ Acetaldehyde + Cobalt-precorrin 5B  (cytosol_0)
   Genes: fig|287.6621.peg.3564

18. cob(II)yrinic acid-a,c-diamide:FMN oxidoreductase (rxn11650_c0), EC 1.16.8.1
   FMNH2 + 2 Cob(II)yrinate diamide ⇌ FMN + 3 H+ + 2 Cob(I)yrinate diamide  (cytosol_0)
   Genes: fig|287.6621.peg.4308

19. ATP:cob(I)yrinic acid-a,c-diamide Cobeta-adenosyltransferase (rxn03535_c0), EC 2.5.1.17
   ATP + H+ + Cob(I)yrinate diamide ⇌ Triphosphate + Adenosyl cobyrinate diamide  (cytosol_0)
   Genes: fig|287.6621.peg.4310

20. ATP:cobinamide Cobeta-adenosyltransferase (rxn05029_c0), EC 2.5.1.17
   ATP + H+ + Cobinamide ⇌ Triphosphate + Adenosyl cobinamide  (cytosol_0)
   Genes: fig|287.6621.peg.4310

21. adenosylcobyric acid:(R)-1-aminopropan-2-ol ligase (ADP-forming) (rxn05054_c0), EC 6.3.1.10
   ATP + 1-Aminopropan-2-ol + Adenosylcobyric acid ⇌ ADP + Phosphate + H+ + Adenosyl cobinamide  (cytosol_0)
   Genes: fig|287.6621.peg.4307

22. adenosylcobyric acid synthase (glutamine-hydrolysing) (rxn03540_c0), EC 6.3.5.10
   4 H2O + 4 ATP + 4 L-Glutamine + Adenosyl cobyrinate diamide ⇌ 4 ADP + 4 Phosphate + 4 L-Glutamate + 4 H+ + Adenosylcobyric acid  (cytosol_0)
   Genes: fig|287.6621.peg.4305

23. L-Glutamate:tRNA(Glu) ligase (AMP-forming) (rxn06937_c0), EC 6.1.1.17, 6.1.1.24
   ATP + L-Glutamate + tRNA-Glu → PPi + AMP + H+ + L-Glutamyl-tRNA-Glu  (cytosol_0)
   Genes: fig|287.6621.peg.2019

24. L glutamate semialdehyde NADP oxidoreductaseL glutamyl tRNAGlu forming (rxn06591_c0), EC 1.2.1.70
   NADPH + H+ + L-Glutamyl-tRNA-Glu ⇌ NADP + L-Glutamate1-semialdehyde + tRNA-Glu  (cytosol_0)
   Genes: fig|287.6621.peg.5475

25. Nicotinate nucleotide dimethylbenzimidazole phospho D ribosyltransferase (rxn02897_c0), EC 2.4.2.21
   Nicotinate ribonucleotide + Dimethylbenzimidazole ⇌ H+ + Niacin + alpha-Ribazole 5'-phosphate  (cytosol_0)
   Genes: fig|287.6621.peg.4303

26. alpha-ribazole 5-phosphate phosphatase (rxn03150_c0), EC 3.1.3.73
   H2O + alpha-Ribazole 5'-phosphate → Phosphate + alpha-Ribazole  (cytosol_0)
   Genes: fig|287.6621.peg.4302

27. Precorrin 8X 11,12-methylmutase (rxn03512_c0), EC 5.4.1.2, 5.4.99.61
   3 H+ + Precorrin 8 ⇌ Hydrogenobyrinate  (cytosol_0)
   Genes: fig|287.6621.peg.6181

28. S-Adenosyl-L-methionine:uroporphyrin-III C-methyltransferase (rxn02774_c0), EC 1.3.1.76
   NAD + Precorrin 2 → NADH + Sirohydrochlorin + 2 H+  (cytosol_0)
   Genes: unknown gene

29. S-Adenosyl-L-methionine:uroporphyrin-III C-methyltransferase (rxn02056_c0), EC 4.99.1.4
   Sirohydrochlorin + Fe2+ → Siroheme + 2 H+  (cytosol_0)
   Genes: unknown gene

30. Fe(II):oxygen oxidoreductase (rxn00056_c0), EC 1.16.3.1
   4 fe3 + 2 H2O → 4 H+ + O2 + 4 Fe2+  (cytosol_0)
   Genes: unknown gene